De Novo Triacylglycerol Biosynthesis TG(a-25:0/a-13:0/i-19:0) (SMP0039136, PW040040)

Organism: Homo sapiens
Category: Metabolic

Description:
A triglyceride (TG, triacylglycerol, TAG, or triacylglyceride) is an ester derived from glycerol and three fatty acids. Triglycerides are the main constituents of body fat in humans and other animals, as well as vegetable fat. They are also present in the blood to enable the bidirectional transference of adipose fat and blood glucose from the liver, and are a major component of human skin oils. (Wikipedia) De novo biosynthesis of triglycerides is also known as the phosphatidic acid pathway, and it is mainly associated with the liver and adipose tissue. All membrane-localized enzymes are coloured dark green in the image. First, dihydroxyacetone phosphate (or glycerone phosphate) from glycolysis is used by the cytosolic enzyme glycerol-3-phosphate dehydrogenase [NAD(+)] to synthesize sn-glycerol 3-phosphate. Second, the mitochondrial outer membrane enzyme glycerol-3-phosphate acyltransferase esterifies an acyl-group to the sn-1 position of sn-glycerol 3-phosphate to form 1-acyl-sn-glycerol 3-phosphate (lysophosphatidic acid or LPA). The next three steps are localized to the endoplasmic reticulum membrane. The enzyme 1-acyl-sn-glycerol-3-phosphate acyltransferase converts LPA into phosphatidic acid (1,2-diacyl-sn-glycerol 3-phosphate) by esterifying an acyl-group to the sn-2 position of the glycerol backbone. Next, magnesium-dependent phosphatidate phosphatase catalyzes the conversion of phosphatidic acid into diacylglycerol. Last, the enzyme diacylglycerol O-acyltransferase synthesizes triacylglycerol from diacylglycerol and a fatty acyl-CoA.

Proteins:
Glycerol-3-phosphate acyltransferase 1, mitochondrial (GPAM, Q9HCL2); Glycerol-3-phosphate dehydrogenase [NAD(+)], cytoplasmic (GPD1, P21695); 1-acyl-sn-glycerol-3-phosphate acyltransferase alpha (AGPAT1, Q99943); Diacylglycerol O-acyltransferase 1 (DGAT1, O75907); Phosphatidate phosphatase LPIN1 (LPIN1, Q14693)

Metabolites:
Anteisopentacosanoyl-CoA; Anteisotridecanoyl-CoA; Coenzyme A; DG(a-25:0/a-13:0/0:0); Dihydroxyacetone phosphate; Glycerol 3-phosphate; Hydrogen Ion; Isononadecanoyl-CoA; LPA(a-25:0/0:0); NAD; NADH; PA(a-25:0/a-13:0); Phosphate; TG(a-25:0/a-13:0/i-19:0); Water

Steps:
1. NADH + Dihydroxyacetone phosphate + Hydrogen Ion => NAD + Glycerol 3-phosphate; catalyst: Glycerol-3-phosphate dehydrogenase [NAD(+)], cytoplasmic (GPD1)
2. Anteisopentacosanoyl-CoA + Glycerol 3-phosphate => Coenzyme A + LPA(a-25:0/0:0); catalyst: Glycerol-3-phosphate acyltransferase 1, mitochondrial (GPAM)
3. LPA(a-25:0/0:0) + Anteisotridecanoyl-CoA => Coenzyme A + PA(a-25:0/a-13:0); catalyst: 1-acyl-sn-glycerol-3-phosphate acyltransferase alpha (AGPAT1)
4. PA(a-25:0/a-13:0) + Water => DG(a-25:0/a-13:0/0:0) + Phosphate; catalyst: Phosphatidate phosphatase LPIN1 (LPIN1)
5. Isononadecanoyl-CoA + DG(a-25:0/a-13:0/0:0) => TG(a-25:0/a-13:0/i-19:0) + Coenzyme A; catalyst: Diacylglycerol O-acyltransferase 1 (DGAT1)

Linked pathways:
Glycolysis via Dihydroxyacetone phosphate

References:
PMID 18238778, PMID 21873652, PMID 16214399, PMID 8944226, PMID 24549054, PMID 7772607, PMID 14702039, PMID 17974005